# De Novo Triacylglycerol Biosynthesis TG(20:0/22:5(7Z,10Z,13Z,16Z,19Z)/22:6(4Z,7Z,10Z,13Z,16Z,19Z)) (SMP0076326, PW077342)

Organism: Bos taurus
Category: Metabolic
Propagated by homology from PW020329

## Description
A triglyceride (TG, triacylglycerol, TAG, or triacylglyceride) is an ester derived from glycerol and three fatty acids. Triglycerides are the main constituents of body fat in humans and other animals, as well as vegetable fat. They are also present in the blood to enable the bidirectional transference of adipose fat and blood glucose from the liver, and are a major component of human skin oils (Wikipedia). De novo biosynthesis of triglycerides is also known as the phosphatidic acid pathway, and it is mainly associated with the liver and adipose tissue. All membrane-localized enzymes are coloured dark green in the image. First, dihydroxyacetone phosphate (or glycerone phosphate) from glycolysis is used by the cytosolic enzyme glycerol-3-phosphate dehydrogenase [NAD(+)] to synthesize sn-glycerol 3-phosphate. Second, the mitochondrial outer membrane enzyme glycerol-3-phosphate acyltransferase esterifies an acyl-group to the sn-1 position of sn-glycerol 3-phosphate to form 1-acyl-sn-glycerol 3-phosphate (lysophosphatidic acid or LPA). The next three steps are localized to the endoplasmic reticulum membrane. The enzyme 1-acyl-sn-glycerol-3-phosphate acyltransferase converts LPA into phosphatidic acid (1,2-diacyl-sn-glycerol 3-phosphate) by esterifying an acyl-group to the sn-2 position of the glycerol backbone. Next, magnesium-dependent phosphatidate phosphatase catalyzes the conversion of phosphatidic acid into diacylglycerol. Last, the enzyme diacylglycerol O-acyltransferase synthesizes triacylglycerol from diacylglycerol and a fatty acyl-CoA.

## Reactions
1. NADH + Dihydroxyacetone phosphate + Hydrogen Ion => NAD + Glycerol 3-phosphate; catalyst: Glycerol-3-phosphate dehydrogenase [NAD(+)], cytoplasmic (GPD1)
2. Eicosanoyl-CoA + Glycerol 3-phosphate => Coenzyme A + LPA(20:0/0:0); catalyst: Dihydroxyacetone phosphate acyltransferase (GNPAT)
3. Transport: LPA(20:0/0:0) [Mitochondrial Outer Membrane] => LPA(20:0/0:0) [Endoplasmic Reticulum Membrane]
4. Clupanodonoyl-CoA + LPA(20:0/0:0) => Coenzyme A + PA(20:0/22:5(7Z,10Z,13Z,16Z,19Z)); catalyst: 1-acyl-sn-glycerol-3-phosphate acyltransferase alpha (AGPAT1)
5. Water + PA(20:0/22:5(7Z,10Z,13Z,16Z,19Z)) => DG(20:0/22:5(7Z,10Z,13Z,16Z,19Z)/0:0) + Phosphate; catalyst: Lipin 1 (LPIN1)
6. DG(20:0/22:5(7Z,10Z,13Z,16Z,19Z)/0:0) + Docosahexaenoyl-CoA => Coenzyme A + TG(20:0/22:5(7Z,10Z,13Z,16Z,19Z)/22:6(4Z,7Z,10Z,13Z,16Z,19Z)); catalyst: Diacylglycerol O-acyltransferase 1 (DGAT1)

## Linked pathways
Glycolysis via Dihydroxyacetone phosphate

## Proteins
Glycerol-3-phosphate dehydrogenase [NAD(+)], cytoplasmic (GPD1, Q5EA88); Dihydroxyacetone phosphate acyltransferase (GNPAT, A4IF87); Lipin 1 (LPIN1, E1BPE8); Diacylglycerol O-acyltransferase 1 (DGAT1, Q8MK44); 1-acyl-sn-glycerol-3-phosphate acyltransferase alpha (AGPAT1, Q95JH2)

## Metabolites
Clupanodonoyl-CoA; Coenzyme A; DG(20:0/22:5(7Z,10Z,13Z,16Z,19Z)/0:0); Dihydroxyacetone phosphate; Docosahexaenoyl-CoA; Eicosanoyl-CoA; Glycerol 3-phosphate; Hydrogen Ion; LPA(20:0/0:0); NAD; NADH; PA(20:0/22:5(7Z,10Z,13Z,16Z,19Z)); Phosphate; TG(20:0/22:5(7Z,10Z,13Z,16Z,19Z)/22:6(4Z,7Z,10Z,13Z,16Z,19Z)); Water

## References
PMID 8944226